One subsystem of AGORA2 Enterococcus faecalis R508, a genome-scale metabolic model of Enterococcus faecalis R508, version 2.01: 15 reactions and 19 genes.

1. arabinose-5-phosphate isomerase, EC 5.3.1.13
   D-ribulose 5-phosphate(2-) <-> D-Arabinose 5-phosphate  (cytosol)
   Genes: HMPREF1344_RS04930
   MetaNetX MNXR300

2. D-Arabinonate hydro-lyase
   D-Arabinonate <-> 2-Dehydro-3-deoxy-D-xylonate + Water  (cytosol)
   Genes: WP_002361446.1

3. L-arabinitol:NADP oxidoreductase, EC 1.1.1.21
   L-arabinitol + Nicotinamide adenine dinucleotide phosphate <-> L-arabinose + proton + Nicotinamide adenine dinucleotide phosphate - reduced  (cytosol)
   Genes: HMPREF1344_RS12720 or HMPREF1344_RS13665
   MetaNetX MNXR757

4. L-arabinose isomerase, EC 5.3.1.4
   L-arabinose <-> L-Ribulose  (cytosol)
   Genes: HMPREF1344_RS08765 or WP_002356580.1
   MetaNetX MNXR5440

5. 2-deoxy-D-gluconate 3-dehydrogenase
   2-Deoxy-D-gluconate + Nicotinamide adenine dinucleotide <-> 3-Dehydro-2-deoxy-D-gluconate + proton + Nicotinamide adenine dinucleotide - reduced  (cytosol)
   Genes: HMPREF1344_RS04925

6. GDP-L-galactose phosphorylase
   hydrogenphosphate + GDP-L-galactose <-> D-galactopyranose 1-phosphate + GDP + proton  (cytosol)
   Genes: WP_002363945.1

7. D-Gluconate:NAD+ 5-oxidoreductase
   D-gluconate + Nicotinamide adenine dinucleotide <-> 5-Dehydro-D-gluconate + proton + Nicotinamide adenine dinucleotide - reduced  (cytosol)
   Genes: WP_002355302.1

8. ATP:D-galacturonate 1-phosphotransferase
   ATP + D-Galacturonate <-> ADP + D-Galacturonate 1-phosphate  (cytosol)
   Genes: WP_002355702.1

9. D-mannonate hydrolyase, EC 4.2.1.8
   D-Mannonate -> 2-Dehydro-3-deoxy-D-gluconate + Water  (cytosol)
   Genes: WP_002388613.1 or HMPREF1344_RS10265
   MetaNetX MNXR3617

10. 2-dehydro-3-deoxygluconokinase, EC 2.7.1.178, 2.7.1.45
   2-Dehydro-3-deoxy-D-gluconate + ATP -> 2-Dehydro-3-deoxy-D-gluconate 6-phosphate + ADP + proton  (cytosol)
   Genes: HMPREF1344_RS04935 or HMPREF1344_RS05800

11. 2-deoxy-D-gluconate 3-dehydrogenase
   2-Dehydro-3-deoxy-D-gluconate + Nicotinamide adenine dinucleotide <-> 2,5-Diketo-3-deoxy-D-gluconate + proton + Nicotinamide adenine dinucleotide - reduced  (cytosol)
   Genes: HMPREF1344_RS04925

12. L-ribulose-5-phosphate 3-epimerase, EC 5.1.3.22, 5.-.-.-
   L-Ribulose 5-phosphate <-> L-Xylulose 5-phosphate  (cytosol)
   Genes: 1134801.3.1348_38.peg or 1134801.3.2628_38.peg
   MetaNetX MNXR5347

13. L-ribulose-phosphate 4-epimerase, EC 5.1.3.4
   L-Ribulose 5-phosphate <-> D-xylulose 5-phosphate(2-)  (cytosol)
   Genes: HMPREF1344_RS12690
   MetaNetX MNXR4588

14. UDP-glucose 4,6-hydro-lyase (UDP-4-dehydro-6-deoxy-D-glucose-forming)
   UDPglucose <-> Water + UDP-4-dehydro-6-deoxy-D-glucose  (cytosol)
   Genes: WP_002388613.1 or HMPREF1344_RS10265

15. xylose isomerase, EC 5.3.1.5
   aldehydo-D-xylose <-> D-xylulose  (cytosol)
   Genes: WP_002357685.1 or HMPREF1344_RS05945
   MetaNetX MNXR93714

Subsystem: Pentose and glucuronate interconversions